Glycine, serine and threonine metabolism in Nocardia pseudobrasiliensis
Subsystem of 45979.5 (emmamglass/ProbioticsAndWomensHealth), a genome-scale metabolic model of Nocardia pseudobrasiliensis. It holds 45 reactions and 85 genes.
The model file names no subsystems; reactions are grouped by the subsystem or pathway that their identifiers have in BiGG, VMH, KEGG or MetaCyc, so a group may be only a fragment of its pathway.
Identifiers like nbr:O3I_022645 are KEGG genes, often of other species, which seem to stand in for this genome's matching genes.

1. Aminoacetone:Oxygen Oxidoreductase(Deaminating) (rxn33386_c), EC 1.4.3.21, 1.4.3.4
   Aminoacetone + H2O + O2 → 2-Oxopropanal + NH3 + H2O2  (cytosol)
   Genes: nbr:O3I_022645 or noz:DMB37_28100 or ntp:CRH09_31970 or noz:DMB37_35965

2. D-Serine Ammonia-Lyase (rxn32727_c), EC 4.3.1.18
   D-Serine → NH3 + Pyruvate  (cytosol)
   Genes: reb:XU06_04685

3. Serine--Pyruvate Aminotransferase (rxn33642_c), EC 2.6.1.51
   Pyruvate + L-Serine ⇌ L-Alanine + Hydroxypyruvate  (cytosol)
   Genes: nbr:O3I_010440

4. D-Glycerate Dehydrogenase (rxn38885_c), EC 1.1.1.79, 1.1.1.81
   NADP + Glycerate ⇌ Hydroxypyruvate + NADPH + H+  (cytosol)
   Genes: plap:EAO79_03370 or actn:L083_2737

5. D-Glycerate Dehydrogenase (rxn27943_c), EC 1.1.1.26, 1.1.1.29, 1.1.1.81
   NAD + Glycerate ⇌ NADH + H+ + Hydroxypyruvate  (cytosol)
   Genes: plap:EAO79_03370 or smai:EXU30_05755 or actn:L083_2737

6. Serine--Glyoxylate Aminotransferase (rxn33134_c), EC 2.6.1.45
   Glyoxalate + L-Serine ⇌ Glycine + Hydroxypyruvate  (cytosol)
   Genes: nbr:O3I_010440

7. L-Amino Acid Oxidase (rxn38888_c), EC 1.4.3.19, 1.4.3.2, 1.4.3.3
   Glycine + H2O + O2 → Glyoxalate + NH3 + H2O2  (cytosol)
   Genes: sgd:ELQ87_05435 or sacg:FDZ84_16685

8. Glycine Transaminase (rxn35212_c), EC 2.6.1.4, 2.6.1.44
   L-Glutamate + Glyoxalate ⇌ 2-Oxoglutarate + Glycine  (cytosol)
   Genes: nbr:O3I_010440

9. rxn07840 (rxn07840_c), EC 1.14.11.-, 1.14.11.55
   O2 + 2-Oxoglutarate + Ectoine → 5-Hydroxyectoine + CO2 + Succinate  (cytosol)
   Genes: sdv:BN159_8034 or ntp:CRH09_28080 or cdn:BN940_07421

10. L-2,4-diaminobutyrate:2-oxoglutarate 4-aminotransferase (rxn04786_c), EC 2.6.1.-, 2.6.1.76
   L-Glutamate + L-Aspartate4-semialdehyde ⇌ 2-Oxoglutarate + L-2,4-Diaminobutyrate  (cytosol)
   Genes: nno:NONO_c56260 or plu:plu2191 or ntp:CRH09_14440

11. 3Php Transaminase (rxn20630_c), EC 2.6.1.52
   2-Oxoglutarate + phosphoserine ⇌ L-Glutamate + 3-Phosphonooxypyruvate  (cytosol)
   Genes: ntp:CRH09_04210

12. Phosphoglycerate Dehydrogenase (rxn31801_c), EC 1.1.1.95
   NAD + 3-Phosphoglycerate ⇌ 3-Phosphonooxypyruvate + NADH + H+  (cytosol)
   Genes: nfa:NFA_42210 or noz:DMB37_07990

13. L-2,4-diaminobutanoate carboxy-lyase (rxn07465_c), EC 4.1.1.86
   L-2,4-Diaminobutyrate + H+ → 1,3-Propanediamine + CO2  (cytosol)
   Genes: msao:MYCSP_07665

14. N2-acetyl-L-2,4-diaminobutanoate amidohydrolase (rxn16642_c), EC 3.5.1.-, 3.5.1.125
   H2O + (2S)-2-acetamido-4-aminobutanoate ⇌ Acetate + L-2,4-Diaminobutyrate  (cytosol)
   Genes: daa:AKL17_0185

15. L-2,4-diaminobutyrate acetyltransferase (rxn04787_c), EC 2.3.1.178
   Acetyl-CoA + L-2,4-Diaminobutyrate → N-gamma-Acetyldiaminobutyrate + CoA + H+  (cytosol)
   Genes: ntp:CRH09_28095 or nsr:NS506_03738

16. Ectoine hydro-lyase (rxn04788_c), EC 4.2.1.108
   N-gamma-Acetyldiaminobutyrate ⇌ Ectoine + H2O  (cytosol)
   Genes: ntp:CRH09_28085

17. R09800 (rxn16641_c), EC 3.5.4.44
   Ectoine + H2O ⇌ (2S)-2-acetamido-4-aminobutanoate  (cytosol)
   Genes: hadh:FRZ61_08310 or bfn:OI25_3926 or htq:FRZ44_08400 or pbo:PACID_31230

18. Acetyl-Coa:Glycine C-Acetyltransferase (rxn35211_c), EC 2.3.1.29
   Acetyl-CoA + Glycine ⇌ CoA + L-2-Amino-acetoacetate  (cytosol)
   Genes: ard:AXF14_04405 or arh:AHiyo8_15490

19. L-Threonine:NAD+ oxidoreductase (rxn33043_c), EC 1.1.1.103
   L-Threonine + NAD ⇌ L-2-Amino-acetoacetate + NADH + H+  (cytosol)
   Genes: ase:ACPL_2176

20. Rxn0-5234.M.Chlamyexp.L-Allo-Threonine (rxn38981_c), EC 4.1.2.48, 4.1.2.49, 4.1.2.5
   L-Allothreonine ⇌ Glycine + Acetaldehyde  (cytosol)
   Genes: svl:Strvi_4520

21. Threonine Aldolase (rxn35214_c), EC 4.1.2.5
   L-Threonine ⇌ Glycine + Acetaldehyde  (cytosol)
   Genes: svl:Strvi_4520

22. 5,10-Methylenetetrahydrofolate:glycine hydroxymethyltransferase (rxn38130_c), EC 2.1.2.1
   L-Serine + Tetrahydrofolate ⇌ H2O + Glycine + 5-10-Methylenetetrahydrofolate  (cytosol)
   Genes: nno:NONO_c65460 or aji:C0Z10_10315

23. Glycine-Cleavage Complex (Lipoylprotein), Mitochondrial (rxn30384_c), EC 1.4.4.2
   Glycine + H+ + Lipoylprotein ⇌ CO2 + S-Aminomethyldihydrolipoylprotein  (cytosol)
   Genes: ntp:CRH09_16575

24. S-Aminomethyldihydrolipoylprotein:(6S)-Tetrahydrofolate Aminomethyltransferase (Ammonia-Forming) (rxn06600_c), EC 2.1.2.10
   S-Aminomethyldihydrolipoylprotein + Tetrahydrofolate ⇌ NH3 + 5-10-Methylenetetrahydrofolate + Dihydrolipolprotein  (cytosol)
   Genes: ntp:CRH09_12315 or nde:NIDE1059 or nod:FOH10_15375 or htr:EPV75_09235

25. dihydrolipoylprotein:NAD+ oxidoreductase (rxn30386_c), EC 1.8.1.4
   Dihydrolipolprotein + NAD ⇌ Lipoylprotein + NADH + H+  (cytosol)
   Genes: siw:GH266_23045 or cthm:CFE_2278 or ntp:CRH09_11370 or ntp:CRH09_37415 or dru:Desru_3401

26. Homoserine Dehydrogenase (rxn27933_c), EC 1.1.1.3
   L-Homoserine + NAD ⇌ L-Aspartate4-semialdehyde + NADH + H+  (cytosol)
   Genes: ntp:CRH09_07015

27. Homoserine Dehydrogenase (rxn27932_c), EC 1.1.1.3
   NADP + L-Homoserine ⇌ NADPH + H+ + L-Aspartate4-semialdehyde  (cytosol)
   Genes: ntp:CRH09_07015

28. Aspartate-Semialdehyde Dehydrogenase (rxn33374_c), EC 1.2.1.11
   4-Phospho-L-aspartate + NADPH + H+ ⇌ NADP + Phosphate + L-Aspartate4-semialdehyde  (cytosol)
   Genes: kci:CKCE_0405 or ntp:CRH09_02350

29. ATP:L-homoserine O-phosphotransferase (rxn38153_c), EC 2.7.1.39
   ATP + L-Homoserine → ADP + H+ + O-Phospho-L-homoserine  (cytosol)
   Genes: adi:B5T_04331 or dga:DEGR_20840 or ntp:CRH09_07025 or ant:Arnit_1841 or bsca:BBSC_0607

30. O-Phospho-L-homoserine phospho-lyase (adding water) (rxn31088_c), EC 4.2.3.1, 4.2.99.2
   O-Phospho-L-homoserine + H2O → Phosphate + L-Threonine  (cytosol)
   Genes: ntp:CRH09_07020

31. L-serine dehydratase (rxn30143_c), EC 4.3.1.19
   L-Threonine → 2-Oxobutyrate + NH3  (cytosol)
   Genes: ntp:CRH09_13780 or ntp:CRH09_07395 or ntp:CRH09_09715 or ntp:CRH09_12925

32. Choline:oxygen 1-oxidoreductase (rxn00752_c), EC 1.1.3.17
   O2 + Choline → H2O2 + Betaine aldehyde  (cytosol)
   Genes: ntp:CRH09_09050

33. Betaine-Aldehyde Dehydrogenase (rxn27728_c), EC 1.2.1.8
   Betaine aldehyde + H2O + NAD ⇌ BET + NADH + 2 H+  (cytosol)
   Genes: ntp:CRH09_09040 or star:G3545_24405 or tpr:Tpau_2882 or aua:M673_09335 or anc:GBB76_09075 or ntp:CRH09_07655 or maqu:Maq22A_1p33255 or azc:AZC_1184

34. P-Cumic Alcohol:Nadp+ Oxidoreductase (rxn33145_c), EC 1.2.1.8
   NADP + H2O + Betaine aldehyde ⇌ NADPH + 2 H+ + BET  (cytosol)
   Genes: ntp:CRH09_09040 or star:G3545_24405 or tpr:Tpau_2882 or aua:M673_09335 or anc:GBB76_09075 or ntp:CRH09_07655 or maqu:Maq22A_1p33255 or azc:AZC_1184

35. betaine aldehyde:oxygen oxidoreductase (rxn11743_c), EC 1.1.3.17
   H2O + O2 + Betaine aldehyde → H2O2 + H+ + BET  (cytosol)
   Genes: ntp:CRH09_09050

36. choline,reduced-ferredoxin:oxygen oxidoreductase (rxn32749_c), EC 1.14.15.7
   O2 + 2 H+ + Choline + 2 Reducedferredoxin ⇌ 2 H2O + Betaine aldehyde + 2 Oxidizedferredoxin  (cytosol)
   Genes: byi:BYI23_C004940 or rbar:AWN76_013245

37. Creatine amidinohydrolase (rxn01142_c), EC 3.5.3.3
   Creatine + H2O → Sarcosine + Urea  (cytosol)
   Genes: mamo:A6B35_32655 or cfn:CFAL_02435

38. SARCOX-RXN (rxn31075_c), EC 1.5.3.1
   H2O + O2 + Sarcosine → H2O2 + Glycine + Formaldehyde  (cytosol)
   Genes: nah:F5544_24865 or pfe:PSF113_2232 or plk:CIK06_17645 or scb:SCAB_11931 or thg:TCELL_1321

39. L-O-Phosphoserine phosphohydrolase (rxn30983_c), EC 3.1.3.3
   phosphoserine + H2O → Phosphate + L-Serine  (cytosol)
   Genes: ntp:CRH09_28855 or ssyi:EKG83_05825

40. L-Serine Ammonia-Lyase (rxn32961_c), EC 4.2.1.13, 4.3.1.17, 4.3.1.19
   L-Serine → NH3 + Pyruvate  (cytosol)
   Genes: ntp:CRH09_13780 or amyy:YIM_10615 or ntp:CRH09_07395 or ntp:CRH09_09715 or ntp:CRH09_12925

41. Tryptophan Synthase (rxn33994_c), EC 4.2.1.20
   L-Serine + Indoleglycerol phosphate ⇌ H2O + L-Tryptophan + Glyceraldehyde3-phosphate  (cytosol)
   Genes: nno:NONO_c24510 or nno:NONO_c24500

42. L-Serine Hydro-Lyase (Adding Hydrogen Sulfide, L-Cysteine-Forming) (rxn05909_c), EC 4.2.1.22
   L-Serine + H+ + H2S ⇌ H2O + L-Cysteine  (cytosol)
   Genes: nno:NONO_c65690 or ntp:CRH09_34605

43. CYSTATHIONINE-BETA-SYNTHASE-RXN (rxn30635_c), EC 4.2.1.22
   L-Serine + Homocysteine ⇌ H2O + (2R)-2-azaniumyl-4-{[(2R)-2-azaniumyl-2-carboxylatoethyl]sulfanyl}butanoate  (cytosol)
   Genes: nno:NONO_c65690 or ntp:CRH09_34605

44. Cdp-Diacylglycerol:L-Serine 3-Phosphatidyltransferase (rxn06044_c), EC 2.7.8.8
   L-Serine + CDP-diacylglycerol ⇌ CMP + H+ + ps_BS  (cytosol)
   Genes: ntp:CRH09_37530

45. Aspartate Kinase (rxn27724_c), EC 2.7.2.4
   ATP + L-Aspartate ⇌ ADP + 4-Phospho-L-aspartate  (cytosol)
   Genes: ntp:CRH09_02345